Lactobacillus paracasei subsp. paracasei Lpp227 (Tjmoutinho/Lactobacillus): Exchange and demand reactions
Organism: Lacticaseibacillus paracasei subsp. paracasei Lpp227
107 reactions.

Boundary reactions, extracellular, both ways: H+; L-methionine R-oxide; Pb; Glycine; L-alanylglycine; ala-L-Thr-L; ala-L-glu-L; Salicin; Cd2+; GLUM; D-Fructose; Glycerol-3-phosphate; H2O; Cu2+; D-Mannitol; Cys-Gly; GLCN; NH3; hexanesulfonate; Fe2+; Maltose; Glycerol; Gly-Met; Phosphate; L-Methionine; Choline sulfate; Zn2+; Choline; ala-L-asp-L; Sucrose; Melibiose; ethanesulfonate; Dulcose; Taurine; 2-keto-3-deoxygluconate; Gly-Phe; D-Serine; L-Serine; Xylose; D-Methionine; N-Acetyl-D-glucosamine; Butyro-betaine; Gly-Cys; Ursin; XAN; Gly-Gln; Riboflavin; Amylotriose; Sorbitol; D-Alanine; Mg; D-Mannose; Thyminose; Isethionate; butanesulfonate; L-Lysine; BET; Gly-Tyr; fe3; Na+; Mn2+; Co2+; ARSENOBETAINE; L-Methionine S-oxide; Hg2+; Ala-Leu; L-Cysteate; gly-asp-L; D-Glucose; MOPS; TRHL; D-Ribose; crotonobetaine; Sulfoacetate; gly-pro-L; Maltohexaose; Gly-Leu; O2; gly-glu-L; methanesulfonate; Ala-Gln; Uracil; L-Glutamine; met-L-ala-L; gly-asn-L; K+; Ala-His; Thiamin; CELB; L-Inositol; CO2; L-Valine; Cl-; Spermidine; Nicotinamide ribonucleotide; Sulfate; Menaquinone 7; L-Isoleucine; L-Tryptophan; L-Arginine; Palmitate; PAN; Heme; ocdca; Ca2+; Folate.

Boundary reactions, cytosol, both ways: Biomass.